Nucleotide Salvage Pathway in an organism or community that the file does not name
Subsystem of bg11-EX_photon_e:127.48-EX_fe2_e:6.61eminus05-EX_fe3_e:6.02eminus05-wt_24h_30Context_Model (extrevaro/e-merlin), a genome-scale metabolic model of an organism or community that the file does not name. It holds 39 reactions and 28 genes.
The model file names no subsystems; reactions are grouped by the subsystem or pathway that their identifiers have in BiGG, VMH, KEGG or MetaCyc, so a group may be only a fragment of its pathway.

reaction | equation | compartment | EC | gene rule | PMID
Adenylate cyclase | ATP C10H12N5O13P3 -> Diphosphate + CAMP C10H11N5O6P | cytosol | 4.6.1.1 | SGL_RS03900 or SGL_RS08340 or SGL_RS08610 | -
ADPribose diphosphatase | H2O + ADPribose C15H21N5O14P2 -> Alpha-D-Ribose 5-phosphate + 2 H+ + AMP C10H12N5O7P | cytosol | 3.6.1.13 | SGL_RS02230 or SGL_RS05525 | -
Deoxyadenylate kinase | ATP C10H12N5O13P3 + DAMP C10H12N5O6P <-> ADP C10H12N5O10P2 + DADP C10H12N5O9P2 | cytosol | 2.7.4.11, 2.7.4.13, 2.7.4.3 | SGL_RS02195 or SGL_RS05755 | -
Nucleoside-diphosphate kinase (ATP:dADP) | ATP C10H12N5O13P3 + DADP C10H12N5O9P2 <-> ADP C10H12N5O10P2 + DATP C10H12N5O12P3 | cytosol | 2.7.4.6 | SGL_RS12365 | -
Adenylate kinase | ATP C10H12N5O13P3 + AMP C10H12N5O7P <-> 2 ADP C10H12N5O10P2 | cytosol | 2.7.4.3 | SGL_RS02195 or SGL_RS05755 | -
Cytosine deaminase | H2O + H+ + Cytosine -> Ammonium + Uracil | cytosol | 3.5.4.1 | SGL_RS06770 | -
Uracil phosphoribosyltransferase | 5-Phospho-alpha-D-ribose 1-diphosphate + Uracil -> Diphosphate + UMP C9H11N2O9P | cytosol | 2.4.2.9 | SGL_RS02850 or SGL_RS14540 | -
UMP kinase | ATP C10H12N5O13P3 + UMP C9H11N2O9P <-> ADP C10H12N5O10P2 + UDP C9H11N2O12P2 | cytosol | 2.7.4.14, 2.7.4.22, 2.7.4.4 | SGL_RS10105 or SGL_RS12175 | -
Nucleoside-diphosphate kinase (ATP:UDP) | ATP C10H12N5O13P3 + UDP C9H11N2O12P2 <-> ADP C10H12N5O10P2 + UTP C9H11N2O15P3 | cytosol | 2.7.4.6 | SGL_RS12365 | -
Nucleoside triphosphate pyrophosphorylase (utp) | H2O + UTP C9H11N2O15P3 -> H+ + Diphosphate + UMP C9H11N2O9P | cytosol | 3.6.1.8, 3.6.1.9 | SGL_RS04290 | -
Pyruvate kinase(2) | H+ + Phosphoenolpyruvate + UDP C9H11N2O12P2 -> Pyruvate + UTP C9H11N2O15P3 | cytosol | 2.7.1.40 | SGL_RS07035 or SGL_RS15640 | -
Ribonucleoside-diphosphate reductase (UDP) | UDP C9H11N2O12P2 + Reduced thioredoxin -> H2O + DUDP C9H11N2O11P2 + Oxidized thioredoxin | cytosol | 1.17.4.1 | SGL_RS04290 | -
Nucleoside-diphosphate kinase (ATP:dUDP) | ATP C10H12N5O13P3 + DUDP C9H11N2O11P2 <-> ADP C10H12N5O10P2 + DUTP C9H11N2O14P3 | cytosol | 2.7.4.6 | SGL_RS12365 | -
Uridylate kinase (dUMP) | ATP C10H12N5O13P3 + DUMP C9H11N2O8P <-> ADP C10H12N5O10P2 + DUDP C9H11N2O11P2 | cytosol | 2.7.4.13, 2.7.4.4, 2.7.4.9 | SGL_RS12945 | -
Guanylate cyclase | GTP C10H12N5O14P3 -> Diphosphate + 3',5'-Cyclic GMP | cytosol | 4.6.1.1, 4.6.1.2 | SGL_RS03900 or SGL_RS08340 or SGL_RS08610 | -
Nicotinate-nucleotide adenylyltransferase | ATP C10H12N5O13P3 + H+ + Nicotinate D-ribonucleotide <-> Diphosphate + Deamino-NAD+ | cytosol | 2.7.7.1, 2.7.7.18 | SGL_RS05460 or SGL_RS16030 | -
Nucleoside-diphosphate kinase (ATP:GDP) | ATP C10H12N5O13P3 + GDP C10H12N5O11P2 <-> ADP C10H12N5O10P2 + GTP C10H12N5O14P3 | cytosol | 2.7.4.6 | SGL_RS12365 | -
Thymidine kinase (ATP:thymidine) | ATP C10H12N5O13P3 + Thymidine C10H14N2O5 -> ADP C10H12N5O10P2 + H+ + DTMP C10H13N2O8P | cytosol | 2.7.1.145, 2.7.1.21 | SGL_RS12945 | -
DTMP kinase | ATP C10H12N5O13P3 + DTMP C10H13N2O8P <-> ADP C10H12N5O10P2 + DTDP C10H13N2O11P2 | cytosol | 2.7.4.12, 2.7.4.13, 2.7.4.9 | SGL_RS12945 | -
Nucleoside-diphosphate kinase (ATP:dTDP) | ATP C10H12N5O13P3 + DTDP C10H13N2O11P2 <-> ADP C10H12N5O10P2 + DTTP C10H13N2O14P3 | cytosol | 2.7.4.6 | SGL_RS12365 | -
Thymidylate synthase | 5,10-Methylenetetrahydrofolate + DUMP C9H11N2O8P -> 7,8-Dihydrofolate + DTMP C10H13N2O8P | cytosol | 2.1.1.45 | SGL_RS04435 | -
Pyruvate kinase(3) | H+ + GDP C10H12N5O11P2 + Phosphoenolpyruvate -> GTP C10H12N5O14P3 + Pyruvate | cytosol | 2.7.1.40 | SGL_RS07035 or SGL_RS15640 | -
Ribonucleoside-diphosphate reductase (GDP) | GDP C10H12N5O11P2 + Reduced thioredoxin -> H2O + DGDP C10H12N5O10P2 + Oxidized thioredoxin | cytosol | 1.17.4.1 | SGL_RS10995 and SGL_RS18250 | -
Nucleoside-diphosphate kinase (ATP:dGDP) | ATP C10H12N5O13P3 + DGDP C10H12N5O10P2 <-> ADP C10H12N5O10P2 + DGTP C10H12N5O13P3 | cytosol | 2.7.4.6 | SGL_RS12365 | -
Nucleoside triphosphate tripolyhydrolase | H2O + DGTP C10H12N5O13P3 -> Inorganic triphosphate + Deoxyguanosine | cytosol | 3.1.5.1 | SGL_RS14375 | -
Ribonucleoside-diphosphate reductase (ADP) | ADP C10H12N5O10P2 + Reduced thioredoxin -> H2O + DADP C10H12N5O9P2 + Oxidized thioredoxin | cytosol | 1.17.4.1 | SGL_RS10995 and SGL_RS18250 | -
Nucleoside triphosphate pyrophosphorylase (gtp) | H2O + GTP C10H12N5O14P3 -> GMP C10H12N5O8P + H+ + Diphosphate | cytosol | 3.6.1.-, 3.6.1.8, 3.6.1.9 | SGL_RS10995 and SGL_RS18250 | -
Guanylate kinase (GMP:ATP) | ATP C10H12N5O13P3 + GMP C10H12N5O8P <-> ADP C10H12N5O10P2 + GDP C10H12N5O11P2 | cytosol | 2.7.4.8 | SGL_RS02240 | -
5'-nucleotidase (AMP) | H2O + AMP C10H12N5O7P -> Phosphate + Adenosine | cytosol | 3.1.3.5 | SGL_RS06530 or SGL_RS18120 | -
Purine-nucleoside phosphorylase (Adenosine) | Phosphate + Adenosine <-> Adenine + Alpha-D-Ribose 1-phosphate | cytosol | 2.4.2.1 | - | -
Adenine phosphoribosyltransferase | Adenine + 5-Phospho-alpha-D-ribose 1-diphosphate -> Diphosphate + AMP C10H12N5O7P | cytosol | 2.4.2.7, 2.4.2.8 | SGL_RS09235 | -
DCTP deaminase | H2O + H+ + DCTP C9H12N3O13P3 -> Ammonium + DUTP C9H11N2O14P3 | cytosol | 3.5.4.13 | SGL_RS10020 | -
Cytidylate kinase (CMP) | ATP C10H12N5O13P3 + CMP C9H12N3O8P <-> ADP C10H12N5O10P2 + CDP C9H12N3O11P2 | cytosol | 2.7.4.14, 2.7.4.25 | SGL_RS10105 | -
Nucleoside-diphosphate kinase (ATP:CDP) | ATP C10H12N5O13P3 + CDP C9H12N3O11P2 <-> ADP C10H12N5O10P2 + CTP C9H12N3O14P3 | cytosol | 2.7.4.6 | SGL_RS12365 | -
Nucleoside triphosphate pyrophosphorylase (ctp) | H2O + CTP C9H12N3O14P3 -> H+ + Diphosphate + CMP C9H12N3O8P | cytosol | 3.6.1.65, 3.6.1.8, 3.6.1.9 | SGL_RS04290 | -
5'-nucleotidase (CMP) | H2O + CMP C9H12N3O8P -> Phosphate + Cytidine | cytosol | 3.1.3.5, 3.1.3.91 | SGL_RS06530 or SGL_RS18120 | -
Pyruvate kinase(4) | H+ + CDP C9H12N3O11P2 + Phosphoenolpyruvate -> Pyruvate + CTP C9H12N3O14P3 | cytosol | 2.7.1.40 | SGL_RS07035 or SGL_RS15640 | -
Ribonucleoside-diphosphate reductase (CDP) | CDP C9H12N3O11P2 + Reduced thioredoxin -> H2O + DCDP C9H12N3O10P2 + Oxidized thioredoxin | cytosol | 1.17.4.1 | SGL_RS10995 and SGL_RS18250 | -
Nucleoside-diphosphate kinase (ATP:dCDP) | ATP C10H12N5O13P3 + DCDP C9H12N3O10P2 <-> ADP C10H12N5O10P2 + DCTP C9H12N3O13P3 | cytosol | 2.7.4.6 | SGL_RS12365 | -

Genes: SGL_RS03900, SGL_RS08340, SGL_RS08610, SGL_RS02230, SGL_RS05525, SGL_RS12945, SGL_RS10020, SGL_RS02195, SGL_RS05755, SGL_RS09235, SGL_RS06770, SGL_RS10105, SGL_RS02240, SGL_RS05460, SGL_RS16030, SGL_RS12365, SGL_RS14375, SGL_RS04435, SGL_RS12175, SGL_RS07035, SGL_RS15640, SGL_RS10995, SGL_RS18250, SGL_RS04290, SGL_RS02850, SGL_RS14540, SGL_RS06530, SGL_RS18120